L-histidine biosynthesis in an organism or community that the file does not name
Subsystem of SGB_021 (petemeng/metagenomics-best-practices), a genome-scale metabolic model of an organism or community that the file does not name. It holds 11 reactions and 10 genes.

1. 1-(5-phospho-D-ribosyl)-ATP:diphosphate phospho-alpha-D-ribosyl-transferase (rxn00789_c0), EC 2.4.2.17
   ATP + PRPP -> PPi + H+ + Phosphoribosyl-ATP  (cytosol)
   Genes: SGB_021__k141_58034_6

2. Phosphoribosyl-ATP pyrophosphohydrolase (rxn02834_c0), EC 3.6.1.31
   H2O + Phosphoribosyl-ATP -> PPi + 2 H+ + Phosphoribosyl-AMP  (cytosol)
   Genes: SGB_021__k141_58034_2

3. 1-(5-phospho-D-ribosyl)-AMP 1,6-hydrolase (rxn02835_c0), EC 3.5.4.19
   H2O + Phosphoribosyl-AMP <-> phosphoribosylformiminoaicar-phosphate  (cytosol)
   Genes: SGB_021__k141_27481_4

4. N-(5'-Phospho-D-ribosylformimino)-5-amino-1- (5''-phospho-D-ribosyl)-4-imidazolecarboxamide ketol-isomerase (rxn03175_c0), EC 5.3.1.16
   H+ + phosphoribosylformiminoaicar-phosphate <-> phosphoribulosylformimino-AICAR-phosphate  (cytosol)
   Genes: SGB_021__k141_34688_21

5. Imidazole-glycerol-3-phosphate synthase (rxn03135_c0), EC 4.3.2.10
   2 H+ + L-Glutamate + D-erythro-imidazol-glycerol-phosphate + AICAR <-> L-Glutamine + phosphoribulosylformimino-AICAR-phosphate  (cytosol)
   Genes: SGB_021__k141_15406_9 and SGB_021__k141_158_21

6. L-Histidinol-phosphate phosphohydrolase (rxn02160_c0), EC 3.1.3.15
   H2O + L-histidinol-phosphate -> Phosphate + L-Histidinol  (cytosol)
   Genes: SGB_021__k141_11041_27

7. L-Histidinol:NAD+ oxidoreductase (rxn00859_c0), EC 1.1.1.23
   H2O + 2 NAD + L-Histidinol -> 3 H+ + 2 NADH + L-Histidine  (cytosol)
   Genes: SGB_021__k141_18580_6

8. L-Histidinol:NAD+ oxidoreductase (rxn02159_c0), EC 1.1.1.23
   NAD + L-Histidinol <-> H+ + NADH + L-Histidinal  (cytosol)
   Genes: SGB_021__k141_18580_6

9. L-Histidinal:NAD+ oxidoreductase (rxn00863_c0), EC 1.1.1.23
   H2O + NAD + L-Histidinal -> 2 H+ + NADH + L-Histidine  (cytosol)
   Genes: SGB_021__k141_18580_6

10. 5-Amino-2-oxopentanoate:2-oxoglutarate aminotransferase (rxn02320_c0), EC 2.6.1.9
   2-Oxoglutarate + L-histidinol-phosphate <-> L-Glutamate + imidazole acetol-phosphate  (cytosol)
   Genes: SGB_021__k141_53921_5

11. D-erythro-1-(Imidazol-4-yl)glycerol 3-phosphate hydro-lyase (rxn02473_c0), EC 4.2.1.19
   D-erythro-imidazol-glycerol-phosphate -> H2O + imidazole acetol-phosphate  (cytosol)
   Genes: SGB_021__k141_53921_6

Genes: SGB_021__k141_58034_6, SGB_021__k141_18580_6, SGB_021__k141_11041_27, SGB_021__k141_53921_5, SGB_021__k141_53921_6, SGB_021__k141_58034_2, SGB_021__k141_27481_4, SGB_021__k141_15406_9, SGB_021__k141_158_21, SGB_021__k141_34688_21